Pathway: Arginine and proline metabolism - Mycobacterium intracellulare ATCC 13950
KEGG pathway mia00330
Organism: Mycobacterium intracellulare ATCC 13950 (Prokaryotes > Bacteria > Actinomycetota > Mycobacterium)
The steps and any description are KEGG's general ones. This genome's genes are matched to them by orthology.
Class: Metabolism > Amino acid metabolism

Proline biosynthesis, glutamate => proline (module M00015, complete in this genome):
(1) L-Glutamate => L-Glutamyl 5-phosphate. ATP + L-Glutamate <=> ADP + L-Glutamyl 5-phosphate (R00239, EC 2.7.2.11). Catalysed by glutamate 5-kinase: OCU_18120.
(2) L-Glutamyl 5-phosphate => L-Glutamate 5-semialdehyde. L-Glutamate 5-semialdehyde + Orthophosphate + NADP+ <=> L-Glutamyl 5-phosphate + NADPH + H+ (R03313, EC 1.2.1.41). Catalysed by glutamate-5-semialdehyde dehydrogenase: OCU_18220.
(3) L-Glutamate 5-semialdehyde <=> (S)-1-Pyrroline-5-carboxylate. L-Glutamate 5-semialdehyde <=> (S)-1-Pyrroline-5-carboxylate + H2O (R03314). Non-enzymatic.
(4) (S)-1-Pyrroline-5-carboxylate <=> L-Proline. L-Proline + NADP+ <=> (S)-1-Pyrroline-5-carboxylate + NADPH + H+ (R01251, EC 1.5.1.2). Catalysed by pyrroline-5-carboxylate reductase: OCU_45180.

Proline degradation, proline => glutamate (module M00970, complete in this genome):
(1) L-Proline => (S)-1-Pyrroline-5-carboxylate. L-Proline + Quinone <=> (S)-1-Pyrroline-5-carboxylate + Hydroquinone (R01253, EC 1.5.5.2). Catalysed by proline dehydrogenase: OCU_12360.
(2) (S)-1-Pyrroline-5-carboxylate <=> L-Glutamate 5-semialdehyde. L-Glutamate 5-semialdehyde <=> (S)-1-Pyrroline-5-carboxylate + H2O (R03314). Non-enzymatic.
(3) L-Glutamate 5-semialdehyde => L-Glutamate. L-Glutamate 5-semialdehyde + NADP+ + H2O <=> L-Glutamate + NADPH + H+ (R13148, EC 1.2.1.88). Catalysed by 1-pyrroline-5-carboxylate dehydrogenase: OCU_12350.

Polyamine biosynthesis, arginine => agmatine => putrescine => spermidine (module M00133, partly present):
(1) L-Arginine => Agmatine. L-Arginine <=> Agmatine + CO2 (R00566, EC 4.1.1.19). Catalysed by arginine decarboxylase: OCU_20250.
(2) Agmatine => Putrescine. Reaction R01157. No gene is listed for this step.
(3) New starting compound: S-Adenosyl-L-methionine => S-Adenosylmethioninamine. Reaction R00178. No gene is listed for this step.
(4) S-Adenosylmethioninamine + Putrescine => Spermidine. S-Adenosylmethioninamine + Putrescine <=> 5'-Methylthioadenosine + Spermidine (R01920, EC 2.5.1.16). Catalysed by spermidine synthase: OCU_33080.

GABA biosynthesis, eukaryotes, putrescine => GABA (module M00135, partly present):
(1) Putrescine => N-Acetylputrescine. Reaction R01156. No gene is listed for this step.
(2) N-Acetylputrescine => N4-Acetylaminobutanal. N-Acetylputrescine + H2O + Oxygen <=> N4-Acetylaminobutanal + Ammonia + Hydrogen peroxide (R04025, EC 1.4.3.4). Catalysed by monoamine oxidase: OCU_11590, OCU_39050.
(3) N4-Acetylaminobutanal => 4-Acetamidobutanoate. N4-Acetylaminobutanal + NAD+ + H2O <=> 4-Acetamidobutanoate + NADH + H+ (R05050, EC 1.2.1.3). Catalysed by aldehyde dehydrogenase (NAD+): OCU_13910, OCU_06090, OCU_48610, OCU_50240, OCU_49670, OCU_08010, OCU_12460, OCU_33900, OCU_13130, OCU_14740, OCU_08200, OCU_19220, OCU_11780, OCU_17300.
(4) 4-Acetamidobutanoate => 4-Aminobutanoate. Reaction R01987. No gene is listed for this step.

Further reactions:
* (S)-1-Pyrroline-5-carboxylate <=> L-Proline. L-Proline + NAD+ <=> (S)-1-Pyrroline-5-carboxylate + NADH + H+ (R01248, EC 1.5.1.2). Catalysed by pyrroline-5-carboxylate reductase: OCU_45180.
* 4-Guanidinobutanamide => 4-Guanidinobutanoate. 4-Guanidinobutanamide + H2O <=> 4-Guanidinobutanoate + Ammonia (R03180, EC 3.5.1.4). Catalysed by amidase: OCU_20260, OCU_15590, OCU_35820, OCU_05890.
* 4-Aminobutyraldehyde => 4-Aminobutanoate. 4-Aminobutyraldehyde + NADP+ + H2O <=> 4-Aminobutanoate + NADPH + H+ (R01986, EC 1.2.1.3). Catalysed by aldehyde dehydrogenase (NAD+): OCU_13910, OCU_06090, OCU_48610, OCU_50240, OCU_49670, OCU_08010, OCU_12460, OCU_33900, OCU_13130, OCU_14740, OCU_08200, OCU_19220, OCU_11780, OCU_17300.
* 4-Aminobutyraldehyde => 4-Aminobutanoate. 4-Aminobutyraldehyde + NAD+ + H2O <=> 4-Aminobutanoate + NADH + H+ (R02549, EC 1.2.1.3). Catalysed by aldehyde dehydrogenase (NAD+): OCU_13910, OCU_06090, OCU_48610, OCU_50240, OCU_49670, OCU_08010, OCU_12460, OCU_33900, OCU_13130, OCU_14740, OCU_08200, OCU_19220, OCU_11780, OCU_17300.
* Creatinine => N-Methylhydantoin. Creatinine + H2O <=> N-Methylhydantoin + Ammonia (R02922, EC 3.5.4.21). Catalysed by cytosine/creatinine deaminase: OCU_21930.
* L-Glutamate 5-semialdehyde => L-Glutamate. L-Glutamate 5-semialdehyde + NAD+ + H2O <=> L-Glutamate + NADH + H+ (R00245, EC 1.2.1.88). Catalysed by 1-pyrroline-5-carboxylate dehydrogenase: OCU_12350.
* (S)-1-Pyrroline-5-carboxylate => L-Glutamate. (S)-1-Pyrroline-5-carboxylate + NAD+ + 2 H2O <=> L-Glutamate + NADH + H+ (R00707, EC 1.2.1.88). Catalysed by 1-pyrroline-5-carboxylate dehydrogenase: OCU_12350.
* L-1-Pyrroline-3-hydroxy-5-carboxylate => Hydroxyproline. Hydroxyproline + NAD+ <=> L-1-Pyrroline-3-hydroxy-5-carboxylate + NADH + H+ (R03291, EC 1.5.1.2). Catalysed by pyrroline-5-carboxylate reductase: OCU_45180.
* L-1-Pyrroline-3-hydroxy-5-carboxylate => Hydroxyproline. Hydroxyproline + NADP+ <=> L-1-Pyrroline-3-hydroxy-5-carboxylate + NADPH + H+ (R03293, EC 1.5.1.2). Catalysed by pyrroline-5-carboxylate reductase: OCU_45180.
* L-4-Hydroxyglutamate semialdehyde => L-erythro-4-Hydroxyglutamate. L-erythro-4-Hydroxyglutamate + NADH + H+ <=> L-4-Hydroxyglutamate semialdehyde + NAD+ + H2O (R05051, EC 1.2.1.88). Catalysed by 1-pyrroline-5-carboxylate dehydrogenase: OCU_12350.
* L-1-Pyrroline-3-hydroxy-5-carboxylate => L-erythro-4-Hydroxyglutamate. L-1-Pyrroline-3-hydroxy-5-carboxylate + NAD+ + 2 H2O <=> L-erythro-4-Hydroxyglutamate + NADH + H+ (R04444, EC 1.2.1.88). Catalysed by 1-pyrroline-5-carboxylate dehydrogenase: OCU_12350.
* L-1-Pyrroline-3-hydroxy-5-carboxylate => L-erythro-4-Hydroxyglutamate. L-1-Pyrroline-3-hydroxy-5-carboxylate + NADP+ + 2 H2O <=> L-erythro-4-Hydroxyglutamate + NADPH + H+ (R04445, EC 1.2.1.88). Catalysed by 1-pyrroline-5-carboxylate dehydrogenase: OCU_12350.
* D-Proline => 1-Pyrroline-2-carboxylate. D-Proline + Oxygen <=> 1-Pyrroline-2-carboxylate + Hydrogen peroxide (R02894, EC 1.4.3.3). Catalysed by D-amino-acid oxidase: OCU_26140.
* Peptide => L-Proline. Peptide + H2O <=> L-Proline + Peptide (R00135, EC 3.4.11.5). Catalysed by proline iminopeptidase: OCU_07230.

Modules complete in this genome:
* Proline biosynthesis, glutamate => proline (M00015)
* Proline degradation, proline => glutamate (M00970)
